One subsystem of AGORA2 Streptococcus agalactiae GB00984, a genome-scale metabolic model of Streptococcus agalactiae GB00984, version 2.01: 18 reactions and 23 genes.

reaction | equation | compartment | EC | gene rule | PMID
D-Arabinonate hydro-lyase | D-Arabinonate ⇌ 2-Dehydro-3-deoxy-D-xylonate + Water | cytosol | - | WP_001270889.1 | -
L-arabinitol:NADP oxidoreductase | L-arabinitol + Nicotinamide adenine dinucleotide phosphate ⇌ L-arabinose + proton + Nicotinamide adenine dinucleotide phosphate - reduced | cytosol | 1.1.1.21 | SAG0375_RS116265 | -
L-arabinose isomerase | L-arabinose ⇌ L-Ribulose | cytosol | 5.3.1.4 | SAG0375_RS113965 or WP_001294263.1 or SAG0375_RS113795 | -
2-deoxy-D-gluconate 3-dehydrogenase | 2-Deoxy-D-gluconate + Nicotinamide adenine dinucleotide ⇌ 3-Dehydro-2-deoxy-D-gluconate + proton + Nicotinamide adenine dinucleotide - reduced | cytosol | - | SAG0375_RS119035 | -
D-Gluconate:NAD+ 5-oxidoreductase | D-gluconate + Nicotinamide adenine dinucleotide ⇌ 5-Dehydro-D-gluconate + proton + Nicotinamide adenine dinucleotide - reduced | cytosol | - | WP_000139169.1 | -
ATP:D-galacturonate 1-phosphotransferase | ATP + D-Galacturonate ⇌ ADP + D-Galacturonate 1-phosphate | cytosol | - | udk | -
glucuronate isomerase (D-glucuronate) | D-glucuronate ⇌ D-Fructuronate | cytosol | 5.3.1.12 | SAG0375_RS114590 or WP_000885296.1 | -
Mannonate oxidoreductase | D-Mannonate + Nicotinamide adenine dinucleotide ⇌ D-Fructuronate + proton + Nicotinamide adenine dinucleotide - reduced | cytosol | 1.1.1.57 | SAG0375_RS114600 | -
glucuronate isomerase (D-galacturonate) | D-Galacturonate ⇌ D-Tagaturonate | cytosol | 5.3.1.12 | SAG0375_RS114590 or WP_000885296.1 | -
D-mannonate hydrolyase | D-Mannonate → 2-Dehydro-3-deoxy-D-gluconate + Water | cytosol | 4.2.1.8 | SAG0375_RS114595 or WP_000426045.1 | -
2-dehydro-3-deoxygluconokinase | 2-Dehydro-3-deoxy-D-gluconate + ATP → 2-Dehydro-3-deoxy-D-gluconate 6-phosphate + ADP + proton | cytosol | 2.7.1.178, 2.7.1.45 | (SAG0375_RS119025 or SAG0375_RS114570) or SAG0375_RS112125 | -
2-deoxy-D-gluconate 3-dehydrogenase | 2-Dehydro-3-deoxy-D-gluconate + Nicotinamide adenine dinucleotide ⇌ 2,5-Diketo-3-deoxy-D-gluconate + proton + Nicotinamide adenine dinucleotide - reduced | cytosol | - | SAG0375_RS119035 | -
L-ribulose-5-phosphate 3-epimerase | L-Ribulose 5-phosphate ⇌ L-Xylulose 5-phosphate | cytosol | 5.1.3.22, 5.-.-.- | 1154966.3.495_38.peg | -
L-ribulose-phosphate 4-epimerase | L-Ribulose 5-phosphate ⇌ D-xylulose 5-phosphate(2-) | cytosol | 5.1.3.4 | WP_001129982.1 or SAG0375_RS119240 | -
Rhamnulose-1-phosphate aldolase (xylulose-1-phosphate) | L-Xylulose 1-phosphate → Dihydroxyacetone phosphate + glycolaldehyde | cytosol | 4.1.2.19 | SAG0375_RS119295 | -
UDP galactose:undecaprenyl-phosphate galactose phosphotransferase | Undecaprenyl phosphate + UDP-D-galactose(2-) ⇌ alpha-D-Galactosyl-diphosphoundecaprenol + UMP | cytosol | - | SAG0375_RS120245 | -
UDP-glucose 4,6-hydro-lyase (UDP-4-dehydro-6-deoxy-D-glucose-forming) | UDPglucose ⇌ Water + UDP-4-dehydro-6-deoxy-D-glucose | cytosol | - | SAG0375_RS114595 or WP_000426045.1 | -
xylose isomerase | aldehydo-D-xylose ⇌ D-xylulose | cytosol | 5.3.1.5 | SAG0375_RS114510 or QOR44_RS02235 | -

Genes: WP_001270889.1, SAG0375_RS116265, SAG0375_RS113965, WP_001294263.1, SAG0375_RS113795, SAG0375_RS119025, SAG0375_RS114570, SAG0375_RS112125, SAG0375_RS119035, WP_000139169.1, udk, SAG0375_RS114590, WP_000885296.1, SAG0375_RS114600, SAG0375_RS114595, WP_000426045.1, 1154966.3.495_38.peg, WP_001129982.1, SAG0375_RS119240, SAG0375_RS119295, SAG0375_RS120245, SAG0375_RS114510, QOR44_RS02235

Subsystem: Pentose and glucuronate interconversions